AGORA2 Escherichia coli 2850750: Nucleotide salvage pathway
Organism: Escherichia coli 2850750
4 reactions and 6 genes.

1. Adenine Phosphoribosyltransferase, EC 2.4.2.7, 2.4.2.8
   Adenine + 5-Phospho-alpha-D-ribose 1-diphosphate => AMP + Diphosphate  (cytosol)
   Genes: EC2850750_RS03500 or WP_000127356.1

2. Guanine Phosphoribosyltransferase, EC 2.4.2.22, 2.4.2.7, 2.4.2.8
   Guanine + 5-Phospho-alpha-D-ribose 1-diphosphate => GMP + Diphosphate  (cytosol)
   Genes: EC2850750_RS01700 or EC2850750_RS02405

3. Hypoxanthine Phosphoribosyltransferase (Hypoxanthine), EC 2.4.2.8
   Hypoxanthine + 5-Phospho-alpha-D-ribose 1-diphosphate => IMP + Diphosphate  (cytosol)
   Genes: EC2850750_RS01700

4. uracil phosphoribosyltransferase, EC 2.4.2.9
   5-Phospho-alpha-D-ribose 1-diphosphate + uracil => Diphosphate + UMP  (cytosol)
   Genes: unknown gene and (EC2850750_RS15035 or WP_001295473.1)

Genes: EC2850750_RS03500, WP_000127356.1, EC2850750_RS01700, EC2850750_RS02405, EC2850750_RS15035, WP_001295473.1